Pyruvate metabolism in Pseudomonas putida KT2440
Subsystem of manoli_sucrose (SBGlab/PROMICON), a genome-scale metabolic model of Pseudomonas putida KT2440. It holds 6 reactions and 8 genes.
The model file names no subsystems; reactions are grouped by the subsystem or pathway that their identifiers have in BiGG, VMH, KEGG or MetaCyc, so a group may be only a fragment of its pathway.

1. alcohol dehydrogenase ethanol, EC 1.1.1.1, 1.1.1.71
   NAD+ + Ethanol <-> H + Nicotinamide adenine dinucleotide reduced + Acetaldehyde  (cytosol)
   Genes: PP_3839 or PP_1616

2. acetaldehyde dehydrogenase acetylating, EC 1.2.1.10
   Coenzyme_A + NAD+ + Acetaldehyde -> H + Nicotinamide adenine dinucleotide reduced + Acetyl_CoA  (cytosol)
   Genes: pWW0_093 Closed in the default model.

3. phosphotransacetylase, EC 2.3.1.8
   Phosphate + Acetyl_CoA <-> Coenzyme_A + Acetyl_phosphate  (cytosol)
   Genes: PP_0774

4. acetyl CoA synthetase, EC 6.2.1.1
   ATP + Coenzyme_A + Acetate -> Acetyl_CoA + AMP + Diphosphate  (cytosol)
   Genes: PP_4487 or PP_4702

5. D lactate dehydrogenase, EC 1.1.1.28
   NAD+ + D_Lactate <-> H + Pyruvate + Nicotinamide adenine dinucleotide reduced  (cytosol)
   Genes: PP_1649

6. oxaloacetate decarboxylase, EC 1.1.1.38, 1.1.1.40, 4.1.1.3
   H + Oxaloacetate -> CO2 + Pyruvate  (cytosol)
   Genes: PP_1024